One subsystem of Cyanothece_SEED_model (vivarium-collective/cdFBA), a genome-scale metabolic model of an organism or community that the file does not name: 6 reactions and 6 genes.
The model file names no subsystems; reactions are grouped by the subsystem or pathway that their identifiers have in BiGG, VMH, KEGG or MetaCyc, so a group may be only a fragment of its pathway.

- NADP + L-Malate => NADPH + CO2 + Pyruvate in the cytosol_0. (S)-Malate:NADP+ oxidoreductase(oxaloacetate-decarboxylating) (EC 1.1.1.38, 1.1.1.39, 1.1.1.40, 4.1.1.3), encoded by fig_FEK30_RS06320. KEGG R00216.
- H2O + ATP + Pyruvate => Phosphate + AMP + Phosphoenolpyruvate + H+ in the cytosol_0. ATP:pyruvate,water phosphotransferase (EC 2.7.9.2), encoded by fig_FEK30_RS05315. KEGG R00199.
- H2O + CO2 + Phosphoenolpyruvate => Phosphate + Oxaloacetate + 2 H+ in the cytosol_0. phosphate oxaloacetate carboxy lyase adding phosphatephosphoenolpyruvate forming (EC 4.1.1.31), encoded by fig_FEK30_RS11260. KEGG R00345.
- L-Lactate <=> Formate + Acetaldehyde in the cytosol_0. S lactate acetaldehyde lyase formate forming (EC 4.1.2.36), encoded by fig|6666666.590271.peg.1421. KEGG R00753.
- H2O + (R)-S-Lactoylglutathione => GSH + H+ + D-Lactate in the cytosol_0. S Lactoylglutathione hydrolase (EC 3.1.2.6), encoded by fig_FEK30_RS13760. KEGG R01736.
- (R)-S-Lactoylglutathione <=> GSH + 2-Oxopropanal in the cytosol_0. S Lactoylglutathione methylglyoxal lyase isomerizing (EC 4.4.1.5), encoded by fig_FEK30_RS05745. KEGG R02530.

Genes: fig_FEK30_RS05315, fig_FEK30_RS11260, fig_FEK30_RS06320, fig|6666666.590271.peg.1421, fig_FEK30_RS13760, fig_FEK30_RS05745

Subsystem: Pyruvate metabolism